Clostridiales sp. 1_7_47FAA (cgj-tang/MAMBO_MCMC_run): Reactions with no subsystem
Organism: unclassified Eubacteriales
11 reactions and 15 genes.

reaction | equation | compartment | EC | gene rule | PMID
Choline-TMA lyase | Choline → acetaldehyde + trimethylamine | cytosol | 4.3.99.4 | - | -
4-carboxymuconolactone decarboxylase | 2-Carboxy-2,5-dihydro-5-oxofuran-2-acetate + H+ → 5-Oxo-4,5-dihydrofuran-2-acetate + CO2 | cytosol | 4.1.1.44 | 0000000.0.peg.2478 | -
2-oxoglutarate synthase (rev) | CO2 + Reduced ferredoxin + Succinyl-CoA ⇌ 2-Oxoglutarate + CoA + Oxidized ferredoxin + H+ | cytosol | 1.2.7.3 | (457421.5.peg.2453 and 457421.5.peg.2454 and 457421.5.peg.2455) or (457421.5.peg.3752 and 457421.5.peg.3753 and 457421.5.peg.3754 and 457421.5.peg.3755) | -
RE3351C | 5-Hydroxyisourate + H2O ⇌ (R)-Allantoin + CO2 | cytosol | - | - | -
Stearoyl-glycerol-3-phosphate O-acyltransferase | Glycerol 3-phosphate + Stearoyl-CoA (n-C18:0CoA) → 1-octadecanoyl-sn-glycerol 3-phosphate + CoA | cytosol | - | 0000000.0.peg.5105 and 0000000.0.peg.5378 | -
ATP:(R)-glycerate 3-phosphotransferase Glycine, serine and threonine metabolism EC:2.7.1.31 | ATP + D-glycerate → 3-Phospho-D-glycerate + ADP + H+ | cytosol | 2.7.1.31 | 0000000.0.peg.994 | -
Isocitrate:NADP+ oxidoreductase (decarboxylating) Citrate cycle (TCA cycle) EC:1.1.1.42 | Isocitrate + NADP+ ⇌ oxalatosuccinate(3-) + H+ + NADPH | cytosol | 1.1.1.42 | 0000000.0.peg.2134 | -
Oxalosuccinate:NADP+ oxidoreductase (decarboxylating) Citrate cycle (TCA cycle) EC:1.1.1.42 | oxalatosuccinate(3-) + H+ → 2-Oxoglutarate + CO2 | cytosol | 1.1.1.42 | 0000000.0.peg.2134 | -
biomass0 | 0.0078094 acyl carrier protein + 0.092476 Peptidoglycan polymer (n subunits) + 0.50006 L-alanine + 0.0078094 S-Adenosyl-L-methionine + 0.28827 L-argininium(1+) + 0.23468 L-asparagine + 0.23468 L-aspartate(1-) + 40.1701 ATP + 0.0078094 calcium(2+) + 0.0078094 Chloride + 0.0078094 CoA + 0.0078094 Co2+ + 0.12988 CTP + 0.0078094 Cu2+ + 0.08898 L-cysteine + 0.011747 dATP + 0.011747 dCTP + 0.011747 dGTP + DNA replication + 0.011747 dTTP + 0.0078094 FAD + 0.0078094 Fe2+ + 0.0078094 Fe3+ + 0.25601 L-glutamine + 0.25601 L-glutamate(1-) + 0.5958 Glycine + 0.2091 GTP + 34.7965 H2O + 0.092623 L-histidine + 0.28255 L-isoleucine + 0.0078094 potassium + 0.43866 L-leucine + 0.33355 L-lysinium(1+) + 0.14934 L-methionine + 0.0078094 magnesium + 0.0078094 Mn2+ + 0.0078094 NAD+ + 0.0078094 NADP+ + 0.18056 L-phenylalanine + 0.21543 L-proline + Protein biosynthesis + 0.0078094 Pyridoxal 5'-phosphate + 0.0078094 Riboflavin + RNA transcription + 0.2097 L-serine + 0.0078094 sulfate + 0.24665 L-threonine + 0.055157 L-tryptophan + 0.13425 L-tyrosine + 0.092476 Undecaprenyl diphosphate + 0.14027 UTP + 0.4116 L-valine + 0.0078094 Zinc → 0.092476 Peptidoglycan polymer (n-1 subunits) + 40 ADP + 0.0078094 apoprotein + Produced biomass + 40 H+ + 39.9922 phosphate + 0.6024 Diphosphate | cytosol | - | - | -
O-Acetyl-L-homoserine acetate-lyase | O-Acetyl-L-homoserine + Reduced thioredoxin + thiosulfate(2-) ⇌ acetate + H+ + L-homocysteine + Sulfite + Oxidized thioredoxin | cytosol | 2.5.1.49 | 457421.5.peg.121 or 457421.5.peg.1664 | -
Peptide-methionine thioredoxin-disulfide S-oxidoreductase | H2O + Peptide-L-methionine + Oxidized thioredoxin ⇌ Peptide-L-methionine (R)-S-oxide + Reduced thioredoxin | cytosol | - | 0000000.0.peg.5185 | -

Genes: 457421.5.peg.121, 457421.5.peg.1664, 0000000.0.peg.2478, 457421.5.peg.2453, 457421.5.peg.2454, 457421.5.peg.2455, 457421.5.peg.3752, 457421.5.peg.3753, 457421.5.peg.3754, 457421.5.peg.3755, 0000000.0.peg.5105, 0000000.0.peg.5378, 0000000.0.peg.5185, 0000000.0.peg.2134, 0000000.0.peg.994